A KEGG organism pathway
Organism: Botrytis cinerea (gray mold) (Eukaryotes > Fungi > Ascomycetes > Leotiomycetes)
Projected from a reference pathway through KEGG orthologs, so not all of it need apply to this organism.

[Reactions]
- Benzoate => 4-Hydroxybenzoate. Benzoate + [Reduced NADPH---hemoprotein reductase] + Oxygen <=> 4-Hydroxybenzoate + [Oxidized NADPH---hemoprotein reductase] + H2O (R01295, EC 1.14.14.92). Catalysed by benzoate 4-monooxygenase: BCIN_02g02100.
- Phenol => 4-Hydroxybenzoate. 4-Hydroxybenzoate <=> Phenol + CO2 (R01238, EC 4.1.1.61). Catalysed by flavin prenyltransferase: BCIN_15g05160.
- epsilon-Caprolactone => 6-Hydroxyhexanoic acid. epsilon-Caprolactone + H2O <=> 6-Hydroxyhexanoic acid (R03751, EC 3.1.1.17). Catalysed by gluconolactonase: BCIN_02g09380, BCIN_04g02390, BCIN_09g00770, BCIN_12g03370.
- 6-Hydroxyhexanoic acid => Adipate semialdehyde. 6-Hydroxyhexanoic acid + NADP+ <=> Adipate semialdehyde + NADPH + H+ (R05231, EC 1.1.1.2). Catalysed by alcohol dehydrogenase (NADP+): BCIN_03g04540, BCIN_04g01370, BCIN_06g00400, BCIN_10g05550, BCIN_11g04790, BCIN_14g01580, BCIN_16g05190.
- 1-Hydroxymethylnaphthalene => 1-Naphthaldehyde. 1-Hydroxymethylnaphthalene + NAD+ <=> 1-Naphthaldehyde + NADH + H+ (R06917, EC 1.1.1.1). Catalysed by S-(hydroxymethyl)glutathione dehydrogenase / alcohol dehydrogenase: Bcsfa1 (BCIN_14g01030); alcohol dehydrogenase, propanol-preferring: BCIN_01g02880, BCIN_01g02900, BCIN_13g05580.
- (2-Naphthyl)methanol => 2-Naphthaldehyde. (2-Naphthyl)methanol + NAD+ <=> 2-Naphthaldehyde + NADH + H+ (R06927, EC 1.1.1.1). Catalysed by S-(hydroxymethyl)glutathione dehydrogenase / alcohol dehydrogenase: Bcsfa1; alcohol dehydrogenase, propanol-preferring: BCIN_01g02880, BCIN_01g02900, BCIN_13g05580.

This pathway is Degradation of aromatic compounds - Botrytis cinerea (gray mold).
KEGG pathway bfu01220
Class: Pathway map
